One subsystem of blankName (saracardoso/Metabolic_Models), a genome-scale metabolic model of Homo sapiens: 21 reactions and 78 genes.

- glucosylceramide pool + H2O → ceramide pool + glucose in the lysosome. MAR00787 (EC 3.2.1.45), encoded by GBA1 or SAPCD1.
- dehydroepiandrosterone sulfate + H2O → dehydroepiandrosterone + H+ + sulfate in the cytosol. MAR00794 (EC 3.1.6.2), encoded by STS.
- H2O + SM pool → ceramide pool + H+ + phosphocholine in the lysosome. MAR00797 (EC 3.1.4.12), encoded by SMPD3 or SMPD2 or SMPD4 or SMPD1 or ENPP7.
- globoside + H2O → globotriaosylceramide + N-acetylgalactosamine in the lysosome. MAR00808 (EC 3.2.1.52), encoded by HEXB or HEXD or HEXA.
- globotriaosylceramide + H2O → galactose + LacCer pool in the lysosome. MAR00804 (EC 3.2.1.52), encoded by HEXB or HEXD or HEXA.
- GM1 + H2O → galactose + GM2 in the lysosome. MAR00832 (EC 3.2.1.23), encoded by LCT and GLB1L and GLB1 and TMPPE. Closed in the default model.
- GM2 + GM2A → GM2A-GM2 in the lysosome. MAR00835, encoded by GM2A.
- GM2A-GM2 + H2O → GM2A + GM3 + N-acetylgalactosamine in the lysosome. MAR00836 (EC 3.2.1.52), encoded by HEXB or HEXD or HEXA.
- GM3 + H2O → LacCer pool + N-acetylneuraminate in the lysosome. MAR00826 (EC 3.2.1.18), encoded by NEU2 or NEU3 or NEU4 or NEU1.
- H2O + psychosine → galactose + sphingosine in the lysosome. MAR00914 (EC 3.2.1.46), encoded by GALC. PMID 8281145. Closed in the default model.
- ceramide pool + UDP-galactose → D-galactosyl-N-acylsphingosine + H+ + UDP in the cytosol. MAR00919 (EC 2.4.1.45), encoded by UGT8. PMID 9125199, 423891, 423891, 423891, 9125199, 9125199.
- D-galactosyl-N-acylsphingosine + UDP-galactose → digalactosylceramide + H+ + UDP in the cytosol. MAR00924 (EC 2.4.1.-), encoded by GLT8D1 or B4GALT7 or PIGV or PIGB or POMGNT1 or B4GALT1 or UGGT2 or GALNTL5 or GALNT7 or B4GALT2 or A4GNT or B4GALT6 or PIGZ or GLT8D2 or B4GALT4 or GCNT7 or STT3A or UGGT1 or B4GALNT3 or PIGM or OGT or GBGT1 or B3GNT7 or B4GALT5 or B4GALT3 or B3GALT2 or B3GALNT2 or POGLUT1 or STT3B or B4GALNT2 or MGAT5B or B3GNT2 or B3GALT1 or FUT9 or POFUT3 or QTGAL or B3GNT4 or B3GNT5 or B3GNT8 or B3GNT3 or FUT7 or B4GALNT4 or B3GALT5 or B3GLCT or ALG1L1P or FUT4 or POFUT4 or B3GNT6 or GLT6D1 or MGAT4D or B3GNT9 or ALG1L2. PMID 7930586, 7930586, 7930586.
- ceramide pool + UDP-galactose → D-galactosyl-N-acylsphingosine + H+ + UDP in the Golgi apparatus. MAR00920 (EC 2.4.1.45), encoded by UGT8. PMID 9125199, 423891, 423891, 423891, 9125199, 9125199.
- D-galactosyl-N-acylsphingosine + UDP-galactose → digalactosylceramide + H+ + UDP in the Golgi apparatus. MAR00925 (EC 2.4.1.-), encoded by GLT8D1 or B4GALT7 or PIGV or PIGB or POMGNT1 or B4GALT1 or UGGT2 or GALNTL5 or GALNT7 or B4GALT2 or A4GNT or B4GALT6 or PIGZ or GLT8D2 or B4GALT4 or GCNT7 or STT3A or UGGT1 or B4GALNT3 or PIGM or OGT or GBGT1 or B3GNT7 or B4GALT5 or B4GALT3 or B3GALT2 or B3GALNT2 or POGLUT1 or STT3B or B4GALNT2 or MGAT5B or B3GNT2 or B3GALT1 or FUT9 or POFUT3 or QTGAL or B3GNT4 or B3GNT5 or B3GNT8 or B3GNT3 or FUT7 or B4GALNT4 or B3GALT5 or B3GLCT or ALG1L1P or FUT4 or POFUT4 or B3GNT6 or GLT6D1 or MGAT4D or B3GNT9 or ALG1L2. PMID 7930586, 7930586, 7930586. Closed in the default model.
- ceramide pool + UDP-galactose → D-galactosyl-N-acylsphingosine + H+ + UDP in the endoplasmic reticulum. MAR00921 (EC 2.4.1.45), encoded by UGT8. PMID 9125199, 423891, 423891, 423891, 9125199, 9125199.
- glucosylceramide pool + UDP-galactose → H+ + LacCer pool + UDP in the cytosol. MAR00926 (EC 2.4.1.-), encoded by GLT8D1 or B4GALT7 or PIGV or PIGB or POMGNT1 or B4GALT1 or UGGT2 or GALNTL5 or GALNT7 or B4GALT2 or A4GNT or B4GALT6 or PIGZ or GLT8D2 or B4GALT4 or GCNT7 or STT3A or UGGT1 or B4GALNT3 or PIGM or OGT or GBGT1 or B3GNT7 or B4GALT5 or B4GALT3 or B3GALT2 or B3GALNT2 or POGLUT1 or STT3B or B4GALNT2 or MGAT5B or B3GNT2 or B3GALT1 or FUT9 or POFUT3 or QTGAL or B3GNT4 or B3GNT5 or B3GNT8 or B3GNT3 or FUT7 or B4GALNT4 or B3GALT5 or B3GLCT or ALG1L1P or FUT4 or POFUT4 or B3GNT6 or GLT6D1 or MGAT4D or B3GNT9 or ALG1L2. PMID 11172001, 11172001, 11172001. Closed in the default model.
- UDP-galactose + ceramide pool → H+ + UDP + D-galactosyl-N-acylsphingosine in the extracellular. N-Acylsphingosine Galactosyltransferase (EC 2.4.1.47), no gene assigned. PMID 423891, 9125199. Closed in the default model.
- UDP-galactose + ceramide pool → H+ + UDP + D-galactosyl-N-acylsphingosine in the nucleus. N-Acylsphingosine Galactosyltransferase (EC 2.4.1.47), no gene assigned. PMID 423891, 9125199. Closed in the default model.
- H2O + sulfatide → D-galactosyl-N-acylsphingosine + H+ + sulfate in the lysosome. MAR00790 (EC 3.1.6.8), encoded by ARSD or ARSA or ARSL. Closed in the default model.
- D-galactosyl-N-acylsphingosine + PAPS → H+ + PAP + sulfatide in the lysosome. MAR00792 (EC 2.8.2.11), encoded by GAL3ST1. Closed in the default model.
- D-galactosyl-N-acylsphingosine + H2O → ceramide pool + glucose in the lysosome. MAR00793 (EC 3.2.1.46), encoded by GALC.

Genes: GBA1, SAPCD1, ARSD, ARSA, ARSL, GAL3ST1, GALC, STS, SMPD3, SMPD2, SMPD4, SMPD1, ENPP7, HEXB, HEXD, HEXA, NEU2, NEU3, NEU4, NEU1, LCT, GLB1L, GLB1, TMPPE, GM2A, UGT8, GLT8D1, B4GALT7, PIGV, PIGB, POMGNT1, B4GALT1, UGGT2, GALNTL5, GALNT7, B4GALT2, A4GNT, B4GALT6, PIGZ, GLT8D2, B4GALT4, GCNT7, STT3A, UGGT1, B4GALNT3, PIGM, OGT, GBGT1, B3GNT7, B4GALT5, B4GALT3, B3GALT2, B3GALNT2, POGLUT1, STT3B, B4GALNT2, MGAT5B, B3GNT2, B3GALT1, FUT9, POFUT3, QTGAL, B3GNT4, B3GNT5, B3GNT8, B3GNT3, FUT7, B4GALNT4, B3GALT5, B3GLCT, ALG1L1P, FUT4, POFUT4, B3GNT6, GLT6D1, MGAT4D, B3GNT9, ALG1L2

Subsystem: Glycosphingolipid metabolism